A KEGG organism pathway
Organism: Francisella opportunistica (Prokaryotes > Bacteria > other Gammaproteobacteria > Francisella) (part 5 of 5)
Derived from the reference map by orthology, which does not show that the pathway is active here.

[Further reactions]
- Thiamin diphosphate <=> Thiamin monophosphate. Thiamin diphosphate + H2O <=> Thiamin monophosphate + Orthophosphate (R00615, EC 3.6.1.-). Catalysed by ribosome biogenesis GTPase / thiamine phosphate phosphatase: rsgA.
- Thiamin diphosphate <=> Thiamin triphosphate. Thiamin diphosphate + ADP <=> Thiamin triphosphate + AMP (R11319, EC 2.7.4.3). Catalysed by adenylate kinase: CGC45_05475.
- Inositol 1-phosphate <=> myo-Inositol. Inositol 1-phosphate + H2O <=> myo-Inositol + Orthophosphate (R01185, EC 3.1.3.25). Catalysed by myo-inositol-1(or 4)-monophosphatase: CGC45_02235.
- Menaquinone <=> Menaquinol. Menaquinone + H+ + NADH <=> Menaquinol + NAD+ (R02964, EC 1.6.5.2). Catalysed by NAD(P)H dehydrogenase (quinone): wrbA (CGC45_00790).
- 2-Polyprenyl-6-methoxyphenol <=> 2-Polyprenyl-6-methoxy-1,4-benzoquinone. 2-Polyprenyl-6-methoxyphenol + Oxygen <=> 2-Polyprenyl-6-methoxy-1,4-benzoquinone + H2O (R08773, EC 1.14.13.-). Catalysed by 2-octaprenyl-6-methoxyphenol hydroxylase: CGC45_02935.
- 2-Polyprenyl-6-methoxy-1,4-benzoquinone <=> 2-Polyprenyl-3-methyl-6-methoxy-1,4-benzoquinone. 2-Polyprenyl-6-methoxy-1,4-benzoquinone + S-Adenosyl-L-methionine <=> 2-Polyprenyl-3-methyl-6-methoxy-1,4-benzoquinone + S-Adenosyl-L-homocysteine (R08774). Catalysed by demethylmenaquinone methyltransferase / 2-methoxy-6-polyprenyl-1,4-benzoquinol methylase: CGC45_06745.
- 2-Polyprenyl-3-methyl-6-methoxy-1,4-benzoquinone <=> 2-Polyprenyl-3-methyl-5-hydroxy-6-methoxy-1,4-benzoquinone. 2-Polyprenyl-3-methyl-6-methoxy-1,4-benzoquinone + Reduced acceptor + Oxygen <=> 2-Polyprenyl-3-methyl-5-hydroxy-6-methoxy-1,4-benzoquinone + Acceptor + H2O (R08775, EC 1.14.13.-). Catalysed by 3-demethoxyubiquinol 3-hydroxylase: CGC45_03725.
- Links Ubiquinol and Ubiquinone. 2 Ubiquinol + Oxygen + 4 H+ <=> 2 Ubiquinone + 2 H2O + 4 H+ (R11325, EC 7.1.1.7). Catalysed by cytochrome bd ubiquinol oxidase subunit I: CGC45_00830, CGC45_08005; cytochrome bd ubiquinol oxidase subunit II: cydB (CGC45_00825), CGC45_08010.
- Links Ubiquinol and Ubiquinone. 2 Ubiquinol + Oxygen + 8 H+ <=> 2 Ubiquinone + 2 H2O + 8 H+ (R11335, EC 7.1.1.3). Catalysed by cytochrome o ubiquinol oxidase subunit II: cyoA (CGC45_00875); cytochrome o ubiquinol oxidase subunit I: cyoB (CGC45_00880).
- meso-2,6-Diaminoheptanedioate <=> UDP-N-acetylmuramoyl-L-alanyl-gamma-D-glutamyl-meso-2,6-diaminopimelate. ATP + UDP-N-acetylmuramoyl-L-alanyl-D-glutamate + meso-2,6-Diaminoheptanedioate <=> ADP + Orthophosphate + UDP-N-acetylmuramoyl-L-alanyl-gamma-D-glutamyl-meso-2,6-diaminopimelate (R02788, EC 6.3.2.13). Catalysed by UDP-N-acetylmuramoyl-L-alanyl-D-glutamate--2,6-diaminopimelate ligase: CGC45_06400.
- UDP-N-acetylmuramoyl-L-alanyl-gamma-D-glutamyl-meso-2,6-diaminopimelate <=> UDP-N-acetylmuramoyl-L-alanyl-D-glutamyl-6-carboxy-L-lysyl-D-alanyl-D-alanine. ATP + UDP-N-acetylmuramoyl-L-alanyl-gamma-D-glutamyl-meso-2,6-diaminopimelate + D-Alanyl-D-alanine <=> ADP + Orthophosphate + UDP-N-acetylmuramoyl-L-alanyl-D-glutamyl-6-carboxy-L-lysyl-D-alanyl-D-alanine (R04617, EC 6.3.2.10). Catalysed by UDP-N-acetylmuramoyl-tripeptide--D-alanyl-D-alanine ligase: CGC45_06390.
- UDP-N-acetylmuramoyl-L-alanyl-D-glutamyl-6-carboxy-L-lysyl-D-alanyl-D-alanine <=> Undecaprenyl-diphospho-N-acetylmuramoyl-L-alanyl-D-glutamyl-meso-2,6-diaminopimeloyl-D-alanyl-D-alanine. UDP-N-acetylmuramoyl-L-alanyl-D-glutamyl-6-carboxy-L-lysyl-D-alanyl-D-alanine + di-trans,poly-cis-Undecaprenyl phosphate <=> UMP + Undecaprenyl-diphospho-N-acetylmuramoyl-L-alanyl-D-glutamyl-meso-2,6-diaminopimeloyl-D-alanyl-D-alanine (R05630, EC 2.7.8.13). Catalysed by phospho-N-acetylmuramoyl-pentapeptide-transferase: CGC45_06300.
- Undecaprenyl-diphospho-N-acetylmuramoyl-L-alanyl-D-glutamyl-meso-2,6-diaminopimeloyl-D-alanyl-D-alanine <=> Undecaprenyl-diphospho-N-acetylmuramoyl-(N-acetylglucosamine)-L-alanyl-D-glutamyl-meso-2,6-diaminopimeloyl-D-alanyl-D-alanine. Undecaprenyl-diphospho-N-acetylmuramoyl-L-alanyl-D-glutamyl-meso-2,6-diaminopimeloyl-D-alanyl-D-alanine + UDP-N-acetyl-alpha-D-glucosamine <=> Undecaprenyl-diphospho-N-acetylmuramoyl-(N-acetylglucosamine)-L-alanyl-D-glutamyl-meso-2,6-diaminopimeloyl-D-alanyl-D-alanine + UDP (R05032, EC 2.4.1.227). Catalysed by UDP-N-acetylglucosamine--N-acetylmuramyl-(pentapeptide) pyrophosphoryl-undecaprenol N-acetylglucosamine transferase: murG (CGC45_03220).
- alpha,alpha-Trehalose <=> D-Glucose. alpha,alpha-Trehalose + H2O <=> 2 D-Glucose (R00010, EC 3.2.1.28). Catalysed by alpha,alpha-trehalase: CGC45_02325.
- Nicotinate D-ribonucleoside <=> Nicotinate. Nicotinate D-ribonucleoside + Orthophosphate <=> Nicotinate + alpha-D-Ribose 1-phosphate + H+ (R02295, EC 2.4.2.1). Catalysed by purine-nucleoside phosphorylase: deoD.
- NAD+ <=> NADP+. ATP + NAD+ <=> ADP + NADP+ (R00104, EC 2.7.1.23). Catalysed by NAD+ kinase: CGC45_01985.
- NAD+ <=> NADP+. NADPH + NAD+ <=> NADP+ + NADH (R00112, EC 1.6.1.1). Catalysed by NAD(P) transhydrogenase: CGC45_05125.
- dGDP <=> dGTP. dGTP + Pyruvate <=> dGDP + Phosphoenolpyruvate (R01858, EC 2.7.1.40). Catalysed by pyruvate kinase: pyk.
- dGDP <=> dGMP. ATP + dGMP <=> ADP + dGDP (R02090, EC 2.7.4.8). Catalysed by guanylate kinase: CGC45_04775.
- dCDP <=> dCMP. ATP + dCMP <=> ADP + dCDP (R01665, EC 2.7.4.25). Catalysed by CMP/dCMP kinase: CGC45_03825.
- L-Alanine <=> D-Alanine (R00401, EC 5.1.1.1). Catalysed by alanine racemase: alr (CGC45_05740).
- Indole <=> L-Tryptophan. L-Serine + Indole <=> L-Tryptophan + H2O (R00674, EC 4.2.1.20). Catalysed by tryptophan synthase alpha chain: CGC45_08545; tryptophan synthase beta chain: trpB.
- Pyridoxamine phosphate <=> Pyridoxamine. ATP + Pyridoxamine <=> ADP + Pyridoxamine phosphate (R02493, EC 2.7.1.35). Catalysed by pyridoxine kinase: CGC45_00910.
- Thymidine <=> dTMP. ATP + Thymidine <=> ADP + dTMP (R01567, EC 2.7.1.21). Catalysed by thymidine kinase: CGC45_03580.
- 7,8-Diaminononanoate <=> 8-Amino-7-(carboxyamino)nonanoate. 7,8-Diaminononanoate + CO2 <=> 8-Amino-7-(carboxyamino)nonanoate (R12933, EC 6.3.3.3). Catalysed by dethiobiotin synthetase: bioD.
- 3-Hydroxypimeloyl-CoA <=> 3-Oxopimeloyl-CoA. 3-Hydroxypimeloyl-CoA + NAD+ <=> 3-Oxopimeloyl-CoA + NADH + H+ (R05305, EC 1.1.1.35). Catalysed by 3-hydroxyacyl-CoA dehydrogenase: CGC45_01700.
- 3-Oxopimeloyl-CoA <=> Glutaryl-CoA. 3-Oxopimeloyl-CoA + CoA <=> Glutaryl-CoA + Acetyl-CoA (R05586, EC 2.3.1.16). Catalysed by acetyl-CoA acyltransferase: CGC45_01695.
- Biotin <=> Biotinyl-5'-AMP. ATP + Biotin <=> Diphosphate + Biotinyl-5'-AMP (R01074, EC 6.3.4.15). Catalysed by BirA family transcriptional regulator, biotin operon repressor / biotin---[acetyl-CoA-carboxylase] ligase: CGC45_04240, CGC45_06165.
- Biotinyl-5'-AMP <=> Holo-[carboxylase]. Biotinyl-5'-AMP + Apo-[carboxylase] <=> AMP + Holo-[carboxylase] (R05145, EC 6.3.4.15). Catalysed by BirA family transcriptional regulator, biotin operon repressor / biotin---[acetyl-CoA-carboxylase] ligase: CGC45_04240, CGC45_06165.
- HCO3- <=> CO2. HCO3- + H+ <=> CO2 + H2O (R10092, EC 4.2.1.1). Catalysed by carbonic anhydrase: CGC45_05550.
- Maltose <=> D-Glucose. Amylose + n D-Glucose <=> n Maltose (R05196, EC 2.4.1.25). Catalysed by 4-alpha-glucanotransferase: malQ.
- Tetrahydrobiopterin <=> 7,8-Dihydrobiopterin. Tetrahydrobiopterin + NADP+ <=> 7,8-Dihydrobiopterin + NADPH + H+ (R11765, EC 1.5.1.3). Catalysed by dihydrofolate reductase: CGC45_01020.
- L-Ornithine <=> L-Proline. L-Ornithine <=> L-Proline + Ammonia (R00671, EC 4.3.1.12). Catalysed by ornithine cyclodeaminase: CGC45_01670.
- S-(Hydroxymethyl)glutathione <=> S-Formylglutathione. S-(Hydroxymethyl)glutathione + NAD+ <=> S-Formylglutathione + NADH + H+ (R06983, EC 1.1.1.284). Catalysed by S-(hydroxymethyl)glutathione dehydrogenase / alcohol dehydrogenase: CGC45_06970.
- 5-Oxoproline <=> L-Glutamate. ATP + 5-Oxoproline + 2 H2O <=> ADP + Orthophosphate + L-Glutamate (R00251, EC 3.5.2.9). Catalysed by 5-oxoprolinase (ATP-hydrolysing) subunit B: CGC45_00275.
- Propanoate <=> Propanoyl-CoA. ATP + Propanoate + CoA <=> AMP + Diphosphate + Propanoyl-CoA (R00925, EC 6.2.1.1). Catalysed by acetyl-CoA synthetase: acs.
- Propanoate <=> Propanoyl phosphate. ATP + Propanoate <=> ADP + Propanoyl phosphate (R01353, EC 2.7.2.1). Catalysed by acetate kinase: CGC45_00455.
- myo-Inositol 4-phosphate <=> myo-Inositol. myo-Inositol 4-phosphate + H2O <=> myo-Inositol + Orthophosphate (R01186, EC 3.1.3.25). Catalysed by myo-inositol-1(or 4)-monophosphatase: CGC45_02235.
- 3,4-Dihydroxymandelaldehyde <=> 3,4-Dihydroxyphenylethyleneglycol. 3,4-Dihydroxyphenylethyleneglycol + NAD+ <=> 3,4-Dihydroxymandelaldehyde + NADH + H+ (R04880, EC 1.1.1.1). Catalysed by S-(hydroxymethyl)glutathione dehydrogenase / alcohol dehydrogenase: CGC45_06970; alcohol dehydrogenase, propanol-preferring: CGC45_04635.
- L-Glutamate 5-semialdehyde <=> L-Glutamate. L-Glutamate 5-semialdehyde + NAD+ + H2O <=> L-Glutamate + NADH + H+ (R00245, EC 1.2.1.88). Catalysed by RHH-type transcriptional regulator, proline utilization regulon repressor / proline dehydrogenase / delta 1-pyrroline-5-carboxylate dehydrogenase: CGC45_05425.
- sn-Glycerol 3-phosphate <=> Glycerone phosphate. sn-Glycerol 3-phosphate + NAD+ <=> Glycerone phosphate + NADH + H+ (R00842, EC 1.1.1.94). Catalysed by glycerol-3-phosphate dehydrogenase (NAD(P)+): CGC45_07040.
- sn-Glycerol 3-phosphate <=> Glycerone phosphate. sn-Glycerol 3-phosphate + NADP+ <=> Glycerone phosphate + NADPH + H+ (R00844, EC 1.1.1.94). Catalysed by glycerol-3-phosphate dehydrogenase (NAD(P)+): CGC45_07040.
- sn-Glycerol 3-phosphate <=> Glycerol. ATP + Glycerol <=> ADP + sn-Glycerol 3-phosphate (R00847, EC 2.7.1.30). Catalysed by glycerol kinase: glpK (CGC45_07865).
- sn-Glycerol 3-phosphate <=> Glycerone phosphate. sn-Glycerol 3-phosphate + FAD <=> Glycerone phosphate + FADH2 (R00848, EC 1.1.5.3). Catalysed by glycerol-3-phosphate dehydrogenase: CGC45_07860.
- sn-Glycerol 3-phosphate <=> 1-Acyl-sn-glycerol 3-phosphate. Acyl phosphate + sn-Glycerol 3-phosphate <=> 1-Acyl-sn-glycerol 3-phosphate + Orthophosphate (R12241, EC 2.3.1.275). Catalysed by acyl phosphate:glycerol-3-phosphate acyltransferase: plsY (CGC45_05635).
- N-Acetyl-D-glucosamine 6-phosphate <=> D-Glucosamine 6-phosphate. N-Acetyl-D-glucosamine 6-phosphate + H2O <=> D-Glucosamine 6-phosphate + Acetate (R02059, EC 3.5.1.25). Catalysed by N-acetylglucosamine-6-phosphate deacetylase: nagA (CGC45_05510).
- N-Acetyl-D-glucosamine 6-phosphate <=> N-Acetylmuramic acid 6-phosphate. (R)-Lactate + N-Acetyl-D-glucosamine 6-phosphate <=> N-Acetylmuramic acid 6-phosphate + H2O (R08555, EC 4.2.1.126). Catalysed by N-acetylmuramic acid 6-phosphate etherase: murQ (CGC45_01385).
- 1-Aminocyclopropane-1-carboxylate <=> 2-Oxobutanoate. 1-Aminocyclopropane-1-carboxylate + H2O <=> 2-Oxobutanoate + Ammonia (R00997, EC 3.5.99.7). Catalysed by 1-aminocyclopropane-1-carboxylate deaminase: CGC45_03450.
- CDP-diacylglycerol <=> Phosphatidylglycerophosphate. CDP-diacylglycerol + sn-Glycerol 3-phosphate <=> CMP + Phosphatidylglycerophosphate (R01801, EC 2.7.8.5). Catalysed by CDP-diacylglycerol---glycerol-3-phosphate 3-phosphatidyltransferase: pgsA (CGC45_01060).
- Cardiolipin <=> Phosphatidylglycerol. 2 Phosphatidylglycerol <=> Cardiolipin + Glycerol (R07390, EC 2.7.8.-). Catalysed by cardiolipin synthase A/B: cls (CGC45_04080), cls (CGC45_04085).
- D-Glucose 6-phosphate <=> D-Glucose. ATP + D-Glucose <=> ADP + D-Glucose 6-phosphate (R00299, EC 2.7.1.2). Catalysed by glucokinase: glk; glucokinase: CGC45_02670, CGC45_02675.
- D-Glucose 6-phosphate <=> D-Fructose 6-phosphate (R00771, EC 5.3.1.9). Catalysed by glucose-6-phosphate isomerase: CGC45_05865.
- Glutathione <=> Cys-Gly. Glutathione + H2O <=> Cys-Gly + L-Glutamate (R00494, EC 3.4.19.13). Catalysed by gamma-glutamyltranspeptidase / glutathione hydrolase: ggt (CGC45_03425).
- Cys-Gly <=> Glycine + L-Cysteine. Cys-Gly + H2O <=> L-Cysteine + Glycine (R00899, EC 3.4.11.1). Catalysed by leucyl aminopeptidase: CGC45_04570, CGC45_05880.
- Glutathione <=> (5-L-Glutamyl)-L-amino acid. Glutathione + L-Amino acid <=> Cys-Gly + (5-L-Glutamyl)-L-amino acid (R01262, EC 2.3.2.2). Catalysed by gamma-glutamyltranspeptidase / glutathione hydrolase: ggt.
- R-S-Glutathione <=> R-S-Cysteinylglycine. R-S-Glutathione + H2O <=> R-S-Cysteinylglycine + L-Glutamate (R03916, EC 2.3.2.2). Catalysed by gamma-glutamyltranspeptidase / glutathione hydrolase: ggt.
- R-S-Cysteinylglycine <=> S-Substituted L-cysteine. R-S-Cysteinylglycine + H2O <=> S-Substituted L-cysteine + Glycine (R04951, EC 3.4.11.1). Catalysed by leucyl aminopeptidase: CGC45_04570, CGC45_05880.
- Glutathione disulfide <=> Glutathione. 2 Glutathione + NADP+ <=> Glutathione disulfide + NADPH + H+ (R00115, EC 1.8.1.7). Catalysed by glutathione reductase (NADPH): CGC45_04350.
- Glutathione disulfide <=> Glutathione. Hydrogen peroxide + 2 Glutathione <=> Glutathione disulfide + 2 H2O (R00274, EC 1.11.1.9). Catalysed by glutathione peroxidase: CGC45_04745.
- Peptide <=> L-Proline. Peptide + H2O <=> L-Proline + Peptide (R00135, EC 3.4.11.5). Catalysed by proline iminopeptidase: pip (CGC45_08510).
- L-Asparagine <=> L-Aspartate. L-Asparagine + H2O <=> L-Aspartate + Ammonia (R00485, EC 3.5.1.1). Catalysed by L-asparaginase: CGC45_05555, CGC45_06225; L-asparaginase / beta-aspartyl-peptidase: CGC45_03150.
- L-Asparagine <=> L-Aspartate. ATP + L-Aspartate + L-Glutamine + H2O <=> AMP + Diphosphate + L-Asparagine + L-Glutamate (R00578, EC 6.3.5.4). Catalysed by asparagine synthase (glutamine-hydrolysing): asnB (CGC45_01800), CGC45_04900.
- ITP <=> IMP. ITP + H2O <=> IMP + Diphosphate (R00720, EC 3.6.1.66). Catalysed by XTP/dITP diphosphohydrolase: rdgB.
- ITP <=> IDP. ATP + IDP <=> ADP + ITP (R00722, EC 2.7.4.6). Catalysed by nucleoside-diphosphate kinase: CGC45_01230.
- Ethanol <=> Acetaldehyde. Ethanol + NAD+ <=> Acetaldehyde + NADH + H+ (R00754, EC 1.1.1.1). Catalysed by S-(hydroxymethyl)glutathione dehydrogenase / alcohol dehydrogenase: CGC45_06970; alcohol dehydrogenase, propanol-preferring: CGC45_04635.
- Histamine <=> L-Histidine. L-Histidine <=> Histamine + CO2 (R01167, EC 4.1.1.22). Catalysed by histidine decarboxylase: CGC45_05225.
- 2-Oxosuccinamate <=> Oxaloacetate. 2-Oxosuccinamate + H2O <=> Oxaloacetate + Ammonia (R00348, EC 3.5.1.3). Catalysed by omega-amidase: CGC45_02050.
- Acyl-[acyl-carrier protein] <=> trans-2,3-Dehydroacyl-[acyl-carrier protein]. Acyl-[acyl-carrier protein] + NADP+ <=> trans-2,3-Dehydroacyl-[acyl-carrier protein] + NADPH + H+ (R01404, EC 1.3.1.10). Catalysed by enoyl-[acyl-carrier protein] reductase I: CGC45_03005.
- (R)-S-Lactoylglutathione <=> (R)-Lactate. (R)-S-Lactoylglutathione + H2O <=> Glutathione + (R)-Lactate (R01736, EC 3.1.2.6). Catalysed by hydroxyacylglutathione hydrolase: CGC45_02100.
- Nicotinamide-beta-riboside <=> Nicotinamide. Nicotinamide-beta-riboside + Orthophosphate <=> Nicotinamide + alpha-D-Ribose 1-phosphate (R02294, EC 2.4.2.1). Catalysed by purine-nucleoside phosphorylase: deoD.
- Nicotinamide D-ribonucleotide <=> NAD+. ATP + Nicotinamide D-ribonucleotide <=> Diphosphate + NAD+ (R00137, EC 2.7.7.1). Catalysed by bifunctional NMN adenylyltransferase/nudix hydrolase: CGC45_06600.
- Nicotinamide D-ribonucleotide <=> Nicotinamide. Nicotinamide D-ribonucleotide + Diphosphate <=> Nicotinamide + 5-Phospho-alpha-D-ribose 1-diphosphate (R01271, EC 2.4.2.12). Catalysed by nicotinamide phosphoribosyltransferase: CGC45_01675.
- Deoxycytidine <=> Deoxyuridine. Deoxycytidine + H2O <=> Deoxyuridine + Ammonia (R02485, EC 3.5.4.5). Catalysed by cytidine deaminase: cdd.
- Deoxyuridine <=> dUMP. ATP + Deoxyuridine <=> ADP + dUMP (R02099, EC 2.7.1.21). Catalysed by thymidine kinase: CGC45_03580.
- Deoxyuridine <=> Uracil. Deoxyuridine + Orthophosphate <=> Uracil + 2-Deoxy-D-ribose 1-phosphate (R02484, EC 2.4.2.1). Catalysed by purine-nucleoside phosphorylase: deoD.
- (R)-S-Lactoylglutathione <=> Methylglyoxal. (R)-S-Lactoylglutathione <=> Glutathione + Methylglyoxal (R02530, EC 4.4.1.5). Catalysed by lactoylglutathione lyase: gloA (CGC45_02985).
- beta-D-Fructose 6-phosphate <=> alpha-D-Glucose 6-phosphate. alpha-D-Glucose 6-phosphate <=> beta-D-Fructose 6-phosphate (R02740, EC 5.3.1.9). Catalysed by glucose-6-phosphate isomerase: CGC45_05865.
- 2-Deoxy-D-ribose 1-phosphate <=> 2-Deoxy-D-ribose 5-phosphate (R02749, EC 5.4.2.7). Catalysed by phosphopentomutase: CGC45_07925.
- 2-Deoxy-D-ribose 5-phosphate <=> D-Glyceraldehyde 3-phosphate. 2-Deoxy-D-ribose 5-phosphate <=> D-Glyceraldehyde 3-phosphate + Acetaldehyde (R01066, EC 4.1.2.4). Catalysed by deoxyribose-phosphate aldolase: deoC (CGC45_07920).
- 3-Oxoacyl-[acyl-carrier protein] <=> (3R)-3-Hydroxyacyl-[acyl-carrier protein]. (3R)-3-Hydroxyacyl-[acyl-carrier protein] + NADP+ <=> 3-Oxoacyl-[acyl-carrier protein] + NADPH + H+ (R02767, EC 1.1.1.100). Catalysed by 3-oxoacyl-[acyl-carrier protein] reductase: fabG.
- (3R)-3-Hydroxyacyl-[acyl-carrier protein] <=> trans-2,3-Dehydroacyl-[acyl-carrier protein]. (3R)-3-Hydroxyacyl-[acyl-carrier protein] <=> trans-2,3-Dehydroacyl-[acyl-carrier protein] + H2O (R10208, EC 4.2.1.59). Catalysed by 3-hydroxyacyl-[acyl-carrier-protein] dehydratase: fabZ.
- UDP-N-acetylmuramoyl-L-alanine <=> UDP-N-acetylmuramoyl-L-alanyl-D-glutamate. ATP + UDP-N-acetylmuramoyl-L-alanine + D-Glutamate <=> ADP + Orthophosphate + UDP-N-acetylmuramoyl-L-alanyl-D-glutamate (R02783, EC 6.3.2.9). Catalysed by UDP-N-acetylmuramoylalanine--D-glutamate ligase: murD (CGC45_06295).
- UDP-N-acetylmuramoyl-L-alanyl-gamma-D-glutamyl-L-lysine <=> UDPMurNAc(oyl-L-Ala-D-gamma-Glu-L-Lys-D-Ala-D-Ala). ATP + UDP-N-acetylmuramoyl-L-alanyl-gamma-D-glutamyl-L-lysine + D-Alanyl-D-alanine <=> ADP + Orthophosphate + UDPMurNAc(oyl-L-Ala-D-gamma-Glu-L-Lys-D-Ala-D-Ala) (R04573, EC 6.3.2.10). Catalysed by UDP-N-acetylmuramoyl-tripeptide--D-alanyl-D-alanine ligase: CGC45_06390.
- UDPMurNAc(oyl-L-Ala-D-gamma-Glu-L-Lys-D-Ala-D-Ala) <=> MurAc(oyl-L-Ala-D-gamma-Glu-L-Lys-D-Ala-D-Ala)-diphospho-undecaprenol. UDPMurNAc(oyl-L-Ala-D-gamma-Glu-L-Lys-D-Ala-D-Ala) + di-trans,poly-cis-Undecaprenyl phosphate <=> UMP + MurAc(oyl-L-Ala-D-gamma-Glu-L-Lys-D-Ala-D-Ala)-diphospho-undecaprenol (R05629, EC 2.7.8.13). Catalysed by phospho-N-acetylmuramoyl-pentapeptide-transferase: CGC45_06300.
- MurAc(oyl-L-Ala-D-gamma-Glu-L-Lys-D-Ala-D-Ala)-diphospho-undecaprenol <=> Undecaprenyl-diphospho-N-acetylmuramoyl-(N-acetylglucosamine)-L-alanyl-gamma-D-glutamyl-L-lysyl-D-alanyl-D-alanine. MurAc(oyl-L-Ala-D-gamma-Glu-L-Lys-D-Ala-D-Ala)-diphospho-undecaprenol + UDP-N-acetyl-alpha-D-glucosamine <=> Undecaprenyl-diphospho-N-acetylmuramoyl-(N-acetylglucosamine)-L-alanyl-gamma-D-glutamyl-L-lysyl-D-alanyl-D-alanine + UDP (R05662, EC 2.4.1.227). Catalysed by UDP-N-acetylglucosamine--N-acetylmuramyl-(pentapeptide) pyrophosphoryl-undecaprenol N-acetylglucosamine transferase: murG.
- XTP <=> Xanthosine 5'-phosphate. XTP + H2O <=> Xanthosine 5'-phosphate + Diphosphate (R02720, EC 3.6.1.66). Catalysed by XTP/dITP diphosphohydrolase: rdgB.
- Pantetheine <=> Pantetheine 4'-phosphate. ATP + Pantetheine <=> ADP + Pantetheine 4'-phosphate (R02971, EC 2.7.1.33). Catalysed by type III pantothenate kinase: CGC45_02190, CGC45_07930.
- UDP-N-acetylmuramoyl-L-alanine <=> UDP-N-acetylmuramate. ATP + UDP-N-acetylmuramate + L-Alanine <=> ADP + Orthophosphate + UDP-N-acetylmuramoyl-L-alanine (R03193, EC 6.3.2.8). Catalysed by UDP-N-acetylmuramate--alanine ligase: murC (CGC45_00235).
- Carbamate <=> Carbamoyl phosphate. ATP + Carbamate <=> ADP + Carbamoyl phosphate (R01395, EC 6.3.5.5). Catalysed by carbamoyl-phosphate synthase large subunit: CGC45_00055; carbamoyl-phosphate synthase small subunit: CGC45_00060.
- L-Selenocysteine <=> L-Alanine + Hydrogen selenide. L-Selenocysteine + Reduced acceptor <=> Hydrogen selenide + L-Alanine + Acceptor (R03599, EC 4.4.1.16). Catalysed by cysteine desulfurase / selenocysteine lyase: CGC45_05715.
- Glutaminyl-tRNA <=> L-Glutamine. ATP + L-Glutamine + tRNA(Gln) <=> AMP + Diphosphate + Glutaminyl-tRNA (R03652, EC 6.1.1.18). Catalysed by glutaminyl-tRNA synthetase: CGC45_06310.
- Phylloquinone <=> Phylloquinol. Phylloquinone + NADH + H+ <=> Phylloquinol + NAD+ (R03816, EC 1.6.5.2). Catalysed by NAD(P)H dehydrogenase (quinone): wrbA.
- Glutaminyl-tRNA <=> L-Glutamyl-tRNA(Gln). Glutaminyl-tRNA + L-Glutamate + Orthophosphate + ADP <=> L-Glutamyl-tRNA(Gln) + L-Glutamine + ATP + H2O (R03905, EC 6.3.5.7). Catalysed by aspartyl-tRNA(Asn)/glutamyl-tRNA(Gln) amidotransferase subunit A: CGC45_08350; aspartyl-tRNA(Asn)/glutamyl-tRNA(Gln) amidotransferase subunit B: CGC45_08345; aspartyl-tRNA(Asn)/glutamyl-tRNA(Gln) amidotransferase subunit C: gatC (CGC45_08355).
- L-Selenomethionine <=> Selenomethionyl-tRNA(Met). ATP + L-Selenomethionine + tRNA(Met) <=> AMP + Diphosphate + Selenomethionyl-tRNA(Met) (R04773, EC 6.1.1.10). Catalysed by methionyl-tRNA synthetase: metG (CGC45_06715).
- trans-3-Chloroallyl aldehyde <=> trans-3-Chloro-2-propene-1-ol. trans-3-Chloro-2-propene-1-ol + NAD+ <=> trans-3-Chloroallyl aldehyde + NADH + H+ (R05233, EC 1.1.1.1). Catalysed by S-(hydroxymethyl)glutathione dehydrogenase / alcohol dehydrogenase: CGC45_06970; alcohol dehydrogenase, propanol-preferring: CGC45_04635.
- cis-3-Chloroallyl aldehyde <=> cis-3-Chloro-2-propene-1-ol. cis-3-Chloro-2-propene-1-ol + NAD+ <=> cis-3-Chloroallyl aldehyde + NADH + H+ (R05234, EC 1.1.1.1). Catalysed by S-(hydroxymethyl)glutathione dehydrogenase / alcohol dehydrogenase: CGC45_06970; alcohol dehydrogenase, propanol-preferring: CGC45_04635.
- (R)-Lipoate <=> Lipoyl-AMP. ATP + (R)-Lipoate <=> Diphosphate + Lipoyl-AMP (R07770, EC 6.3.1.20). Catalysed by lipoate---protein ligase: CGC45_05095.
- (S)-2-Aminobutanoate <=> 2-Oxobutanoate. (S)-2-Aminobutanoate + 2-Oxoglutarate <=> 2-Oxobutanoate + L-Glutamate (R10991, EC 2.6.1.42). Catalysed by branched-chain amino acid aminotransferase: CGC45_00140.
- (S)-2-Aminobutanoate <=> gamma-L-Glutamyl-L-2-aminobutyrate. ATP + L-Glutamate + (S)-2-Aminobutanoate <=> ADP + Orthophosphate + gamma-L-Glutamyl-L-2-aminobutyrate (R10993, EC 6.3.2.2). Catalysed by glutamate---cysteine ligase: gshA.
- gamma-L-Glutamyl-L-2-aminobutyrate <=> Ophthalmate. ATP + gamma-L-Glutamyl-L-2-aminobutyrate + Glycine <=> ADP + Orthophosphate + Ophthalmate (R10994, EC 6.3.2.3). Catalysed by glutathione synthase: CGC45_04205.
- (R)-Lipoate <=> Enzyme N6-(lipoyl)lysine. ATP + (R)-Lipoate + [Lipoyl-carrier protein]-L-lysine <=> Protein N6-(lipoyl)lysine + AMP + Diphosphate (R11143, EC 6.3.1.20). Catalysed by lipoate---protein ligase: CGC45_05095.
- H. pylori KDO2-lipid IVA <=> Stearoyl-KDO2-lipid IVA. Octadecanoyl-[acyl-carrier protein] + H. pylori KDO2-lipid IVA <=> Stearoyl-KDO2-lipid IVA + Acyl-carrier protein (R12193, EC 2.3.1.-). Catalysed by Kdo2-lipid IVA lauroyltransferase/acyltransferase: CGC45_00195, CGC45_00200.
- Acyl-[acyl-carrier protein] <=> Acyl phosphate. Acyl-[acyl-carrier protein] + Orthophosphate <=> Acyl phosphate + Acyl-carrier protein (R12240, EC 2.3.1.274). Catalysed by phosphate acyltransferase: CGC45_02285.
- (R)-Lipoate <=> Lipoylprotein. ATP + (R)-Lipoate + Glycine cleavage system H <=> Lipoylprotein + AMP + Diphosphate (R12433, EC 6.3.1.20). Catalysed by lipoate---protein ligase: CGC45_05095.
- Dihydrolipoate <=> Dihydrolipoyl-AMP. ATP + Dihydrolipoate <=> Dihydrolipoyl-AMP + Diphosphate (R12434). Catalysed by lipoate---protein ligase: CGC45_05095.
- Acyl-[acyl-carrier protein] + Malonyl-[acyl-carrier protein] <=> 3-Oxoacyl-[acyl-carrier protein] + CO2 + Acyl-carrier protein (R02768, EC 2.3.1.179). Catalysed by 3-oxoacyl-[acyl-carrier-protein] synthase II: fabF.

[Other genes on the map]
- CGC45_07750: fatty acid desaturase [K00507; EC 1.14.19.1]
- CGC45_08190: F0F1 ATP synthase subunit A [K02108]
- CGC45_08180: F0F1 ATP synthase subunit B [K02109]
- CGC45_08185: ATP F0F1 synthase subunit C [K02110]
- CGC45_08170: F0F1 ATP synthase subunit alpha [K02111; EC 7.1.2.2, 7.2.2.1]
- atpD (CGC45_08160): F0F1 ATP synthase subunit beta [K02112; EC 7.1.2.2, 7.2.2.1]
- CGC45_08175: F0F1 ATP synthase subunit delta [K02113]
- atpC (CGC45_08155): ATP synthase F1 subunit epsilon [K02114]
- atpG (CGC45_08165): ATP synthase F1 subunit gamma [K02115]
- cyoC (CGC45_00885): cytochrome o ubiquinol oxidase subunit III [K02299]
- cyoD (CGC45_00890): cytochrome o ubiquinol oxidase subunit IV [K02300]
- CGC45_02620: penicillin-binding protein 2 [K03587; EC 3.4.16.4]
- CGC45_03955: NADH dehydrogenase family protein [K03885; EC 1.6.5.9]
- CGC45_03970: D-alanyl-D-alanine carboxypeptidase [K07258; EC 3.4.16.4]
- dacB (CGC45_03930): D-alanyl-D-alanine carboxypeptidase/D-alanyl-D-alanine-endopeptidase [K07259; EC 3.4.16.4, 3.4.21.-]
- dacB (CGC45_06025): D-alanyl-D-alanine carboxypeptidase/D-alanyl-D-alanine-endopeptidase [K07259; EC 3.4.16.4, 3.4.21.-]
- CGC45_03775: D-alanyl-D-alanine carboxypeptidase [K07260; EC 3.4.17.14]

The pathway described above: Metabolic pathways - Francisella opportunistica
KEGG pathway foo01100

[Modules complete in this genome]
- Serine biosynthesis, glycerate-3P => serine (M00020)
- Shikimate pathway, phosphoenolpyruvate + erythrose-4P => chorismate (M00022)
- Tryptophan biosynthesis, chorismate => tryptophan (M00023)
- De novo purine biosynthesis, PRPP + glutamine => IMP (M00048)
- Adenine ribonucleotide biosynthesis, IMP => ADP,ATP (M00049)
- Guanine ribonucleotide biosynthesis, IMP => GDP,GTP (M00050)
- Pyrimidine ribonucleotide biosynthesis, UMP => UDP/UTP,CDP/CTP (M00052)
- Deoxyribonucleotide biosynthesis, ADP/GDP/CDP/UDP => dATP/dGTP/dCTP/dUTP (M00053)
- beta-Oxidation, acyl-CoA synthesis (M00086)
- CMP-KDO biosynthesis, ribulose-5P => CMP-KDO (M00063)
- NADH:quinone oxidoreductase, prokaryotes (M00144)
- Succinate dehydrogenase, prokaryotes (M00149)
- Citrate cycle, first carbon oxidation, oxaloacetate => 2-oxoglutarate (M00010)
- Citrate cycle, second carbon oxidation, 2-oxoglutarate => oxaloacetate (M00011)
- Glycolysis, core module involving three-carbon compounds (M00002)
- Gluconeogenesis, oxaloacetate => fructose-6P (M00003)
- PRPP biosynthesis, ribose-5P => PRPP (M00005)
- Glutathione biosynthesis, glutamate => glutathione (M00118)
- Pentose phosphate pathway, non-oxidative phase, fructose-6P => ribose-5P (M00007)
- Citrate cycle (TCA cycle, Krebs cycle) (M00009)
- Threonine biosynthesis, aspartate => homoserine => threonine (M00018)
- Coenzyme A biosynthesis, pantothenate => CoA (M00120)
- Biotin biosynthesis, pimeloyl-ACP/CoA => biotin (M00123)
- UDP-Glc biosynthesis, Glc => UDP-Glc (M00549)
- Glycine cleavage system (M00621)
- Galactose degradation, Leloir pathway, galactose => alpha-D-glucose-1P (M00632)
- Cytochrome o ubiquinol oxidase (M00417)
- UDP-Gal biosynthesis, Gal => UDP-Gal (M00554)
- Pimeloyl-ACP biosynthesis, BioC-BioH pathway, malonyl-ACP => pimeloyl-ACP (M00572)
- F-type ATPase, prokaryotes and chloroplasts (M00157)
- Phosphate acetyltransferase-acetate kinase pathway, acetyl-CoA => acetate (M00579)
- Leucine biosynthesis, 2-oxoisovalerate => 2-oxoisocaproate (M00432)
- Fatty acid biosynthesis, initiation (M00082)
- Fatty acid biosynthesis, elongation (M00083)
- Pyruvate oxidation, pyruvate => acetyl-CoA (M00307)
- Phosphatidylethanolamine (PE) biosynthesis, PA => PS => PE (M00093)
- Glycogen degradation, glycogen => glucose-6P (M00855)
- Glycogen biosynthesis, glucose-1P => glycogen/starch (M00854)
- Lipoic acid biosynthesis, plants and bacteria, octanoyl-ACP => dihydrolipoyl-E2/H (M00881)
- Pyrimidine deoxyribonucleotide biosynthesis, UDP => dTTP (M00938)
- Proline degradation, proline => glutamate (M00970)
- UDP-GlcNAc biosynthesis, prokaryotes, Fru-6P => UDP-GlcNAc (M00909)
- UDP-MurNAc biosynthesis, Fru-6P => UDP-MurNAc (M00995)
- GDP-L-Fuc biosynthesis, GDP-Man => GDP-L-Fuc (M01016)
- UDP-GalNAcA biosynthesis, UDP-GlcNAc => UDP-GalNAcA (M01036)
- GDP-Man biosynthesis, Fru-6P => GDP-Man (M01000)

[Related pathways]
- Glycolysis / Gluconeogenesis; Citrate cycle (TCA cycle); Pentose phosphate pathway; Pentose and glucuronate interconversions; Fructose and mannose metabolism; Galactose metabolism; Fatty acid biosynthesis; Fatty acid degradation; Ubiquinone and other terpenoid-quinone biosynthesis; Oxidative phosphorylation; Arginine biosynthesis; Purine metabolism; Pyrimidine metabolism; Alanine, aspartate and glutamate metabolism; Glycine, serine and threonine metabolism; Monobactam biosynthesis; Cysteine and methionine metabolism; Valine, leucine and isoleucine degradation; Valine, leucine and isoleucine biosynthesis; Lysine biosynthesis; Lysine degradation; Arginine and proline metabolism; Tyrosine metabolism; Benzoate degradation; Phenylalanine, tyrosine and tryptophan biosynthesis; Novobiocin biosynthesis; beta-Alanine metabolism; Taurine and hypotaurine metabolism; Selenocompound metabolism; Cyanoamino acid metabolism; D-Amino acid metabolism; Glutathione metabolism; Starch and sucrose metabolism; Amino sugar and nucleotide sugar metabolism; Streptomycin biosynthesis; Polyketide sugar unit biosynthesis; Acarbose and validamycin biosynthesis; Lipopolysaccharide biosynthesis; O-Antigen nucleotide sugar biosynthesis; Peptidoglycan biosynthesis; Glycerolipid metabolism; Inositol phosphate metabolism; Glycerophospholipid metabolism; alpha-Linolenic acid metabolism; Pyruvate metabolism; Chloroalkane and chloroalkene degradation; Naphthalene degradation; Glyoxylate and dicarboxylate metabolism; Propanoate metabolism; Butanoate metabolism; C5-Branched dibasic acid metabolism; One carbon pool by folate; Methane metabolism; Carbon fixation by Calvin cycle; Other carbon fixation pathways; Thiamine metabolism; Riboflavin metabolism; Vitamin B6 metabolism; Nicotinate and nicotinamide metabolism; Pantothenate and CoA biosynthesis; Biotin metabolism; Lipoic acid metabolism; Folate biosynthesis; Porphyrin metabolism; Terpenoid backbone biosynthesis; Pinene, camphor and geraniol degradation; Nitrogen metabolism; Sulfur metabolism; Biosynthesis of various plant secondary metabolites; Biosynthesis of unsaturated fatty acids
